One subsystem of AGORA2 Enterococcus faecalis ATCC 27275, a genome-scale metabolic model of Enterococcus faecalis ATCC 27275, version 2.01: 9 reactions and 15 genes.

1. 2-Hydroxybutyrate:NAD+ Oxidoreductase, EC 1.1.1.27
   2-Hydroxybutyrate + Nicotinamide adenine dinucleotide <-> 2-Oxobutanoate + proton + Nicotinamide adenine dinucleotide - reduced  (cytosol)
   Genes: WP_002358635.1 or UO9_RS04675 or UO9_RS06390 or WP_002356251.1

2. 2-Oxobutanoate formate lyase, EC 2.3.1.54
   2-Oxobutanoate + Coenzyme A -> Formate + Propanoyl-CoA  (cytosol)
   Genes: UO9_RS11160

3. Phosphate acetyltransferase, EC 2.3.1.8
   hydrogenphosphate + Propanoyl-CoA -> Coenzyme A + Propanoyl phosphate  (cytosol)
   Genes: UO9_RS07880 or WP_002355836.1

4. Propionate kinase, EC 2.7.2.1
   ADP + Propanoyl phosphate <-> ATP + Propionate  (cytosol)
   Genes: WP_002357064.1 or UO9_RS12690

5. S 2 Methyl 3 oxopropanoyl CoA pyruvate carboxyltransferase
   (S)-methylmalonyl-CoA(5-) + Pyruvate <-> Oxaloacetate + Propanoyl-CoA  (cytosol)
   Genes: WP_002357411.1 or UO9_RS11660

6. Malonyl CoA pyruvate carboxytransferase
   Malonyl-CoA + Pyruvate <-> Acetyl-CoA + Oxaloacetate  (cytosol)
   Genes: UO9_RS11660 or WP_002357411.1

7. Acetoacetyl Coenzyme A:Acetate Coa-Transferase, EC 6.2.1.16
   Acetoacetate + ATP + Coenzyme A -> Acetoacetyl-CoA + AMP + Diphosphate  (cytosol)
   Genes: UO9_RS05440 and unknown gene

8. ATP:branched-chain-fatty-acid 1-phosphotransferase
   ATP + proton + Isobutyrate, 2-Methylpropanoate <-> 2-Methylpropanoyl phosphate + ADP  (cytosol)
   Genes: WP_002391510.1

9. 3-Oxopropanoate:NADP+ oxidoreductase (decarboxylating, CoA-acetylating)
   Coenzyme A + 3-oxopropanoate + Nicotinamide adenine dinucleotide phosphate <-> proton + Malonyl-CoA + Nicotinamide adenine dinucleotide phosphate - reduced  (cytosol)
   Genes: UO9_RS09330 or WP_002381968.1

Subsystem: Propanoate metabolism